SRR9220428.asm1 (Gibbons-Lab/2021_microbiome_course_data): Iron uptake and metabolism
Organism: an organism or community that the file does not name
7 reactions and 10 genes.
The model file names no subsystems; reactions are grouped by the subsystem or pathway that their identifiers have in BiGG, VMH, KEGG or MetaCyc, so a group may be only a fragment of its pathway.

1. Iron transport from ferric dicitrate via ABC system  periplasm
   ATP [cytosol] + Fe(III)dicitrate [periplasm] + H2O [cytosol] => ADP [cytosol] + Fe(III)dicitrate [cytosol] + H+ [cytosol] + Phosphate [cytosol]
   Genes: k141_125_12 or (k141_135_17 and k141_80_13 and k141_80_18)

2. Ferric dicitrate chelation
   2 Citrate + Iron (Fe3+) <=> Fe(III)dicitrate  (cytosol)
   Genes: none (spontaneous)

3. Ferric dicitrate reductase  fmn
   2 Fe(III)dicitrate + Reduced FMN => 4 Citrate + 2 Fe2+ + FMN C17H19N4O9P + 2 H+  (cytosol)
   Genes: k141_140_76

4. Ferrypioverdine  Pputida specific  Ton dependent transport
   Ferrypyoverdine P putida KT2440 specific [extracellular space] + H+ [periplasm] => Ferrypyoverdine P putida KT2440 specific [periplasm] + H+ [cytosol]
   Genes: k141_162_38 and k141_162_39 and k141_29_51

5. Ferrypyoverdine  dissociation reduction  Pputida specific
   2 Ferrypyoverdine P putida KT2440 specific + Reduced pyrroloquinoline-quinone <=> 2 Fe2+ + 2 H+ + Pyrroloquinoline-quinone + 2 Pyoverdine P putida specific  (periplasm)

6. Pyoverdine export system
   ATP [cytosol] + H2O [cytosol] + Pyoverdine P putida specific [periplasm] => ADP [cytosol] + H+ [cytosol] + Phosphate [cytosol] + Pyoverdine P putida specific [extracellular space]
   Genes: k141_106_51 and k141_81_52

7. Ferripyoverdine complex formation  P putida KT2440 specific
   Iron (Fe3+) + Pyoverdine P putida specific <=> Ferrypyoverdine P putida KT2440 specific  (extracellular space)
   Genes: none (spontaneous)

Genes: k141_125_12, k141_135_17, k141_80_13, k141_80_18, k141_140_76, k141_162_38, k141_162_39, k141_29_51, k141_106_51, k141_81_52